Fatty acid degradation - Arthrobacter sp. ATA002
KEGG pathway arta00071
Organism: Arthrobacter sp. ATA002 (Prokaryotes > Bacteria > Actinomycetota > Arthrobacter)
Derived from the reference map by orthology, which does not show that the pathway is active here.
Only part of this genome's gene assignments is listed here.
Class: Metabolism > Lipid metabolism

Reactions:
- Palmitoyl-CoA => trans-Hexadec-2-enoyl-CoA. Palmitoyl-CoA + FAD <=> trans-Hexadec-2-enoyl-CoA + FADH2 (R01279, EC 1.3.3.6). Catalysed by acyl-CoA oxidase: OL239_09790.
- Tetradecanoyl-CoA => trans-Tetradec-2-enoyl-CoA. Tetradecanoyl-CoA + FAD <=> trans-Tetradec-2-enoyl-CoA + FADH2 (R03990, EC 1.3.3.6). Catalysed by acyl-CoA oxidase: OL239_09790.
- Lauroyl-CoA => 2-trans-Dodecenoyl-CoA. Lauroyl-CoA + FAD <=> 2-trans-Dodecenoyl-CoA + FADH2 (R03857, EC 1.3.3.6). Catalysed by acyl-CoA oxidase: OL239_09790.
- Decanoyl-CoA => trans-Dec-2-enoyl-CoA. Decanoyl-CoA + FAD <=> trans-Dec-2-enoyl-CoA + FADH2 (R04754, EC 1.3.3.6). Catalysed by acyl-CoA oxidase: OL239_09790.
- Octanoyl-CoA => trans-Oct-2-enoyl-CoA. Octanoyl-CoA + FAD <=> trans-Oct-2-enoyl-CoA + FADH2 (R03777, EC 1.3.3.6). Catalysed by acyl-CoA oxidase: OL239_09790.
- Hexanoyl-CoA => trans-Hex-2-enoyl-CoA. Hexanoyl-CoA + FAD <=> trans-Hex-2-enoyl-CoA + FADH2 (R04751, EC 1.3.3.6). Catalysed by acyl-CoA oxidase: OL239_09790.
- Butanoyl-CoA => Crotonoyl-CoA. Butanoyl-CoA + FAD <=> FADH2 + Crotonoyl-CoA (R01175, EC 1.3.3.6). Catalysed by acyl-CoA oxidase: OL239_09790.
- Hexadecanoic acid <=> Palmitoyl-CoA. ATP + Hexadecanoic acid + CoA <=> AMP + Palmitoyl-CoA + Diphosphate (R01280, EC 6.2.1.3). Catalysed by long-chain-fatty-acid---CoA ligase: OL239_15175.
- Primary alcohol <=> Aldehyde. Primary alcohol + NAD+ <=> Aldehyde + NADH + H+ (R00623, EC 1.1.1.1). Catalysed by alcohol dehydrogenase, propanol-preferring: OL239_11950.

Modules complete in this genome:
- beta-Oxidation, acyl-CoA synthesis (M00086)
